Primary bile acid biosynthesis in Ligilactobacillus aviarius
Subsystem of Lactobacillus aviarius strain UMNLAv76 (Tjmoutinho/Lactobacillus), a genome-scale metabolic model of Ligilactobacillus aviarius. It holds 6 reactions and 3 genes.
The model file names no subsystems; reactions are grouped by the subsystem or pathway that their identifiers have in BiGG, VMH, KEGG or MetaCyc, so a group may be only a fragment of its pathway.

1. chenodeoxycholoyltaurine amidohydrolase (rxn02796_c), EC 3.5.1.24, 3.5.1.74
   H2O + Taurochenodeoxycholate ⇌ Taurine + Chenodiol  (cytosol)
   Genes: 1606__SBML_DOTASBML_DOT__peg_._1076 or 1606__SBML_DOTASBML_DOT__peg_._449

2. Taurocholate amidohydrolase (rxn02015_c), EC 3.5.1.24
   H2O + Taurocholate ⇌ Taurine + Cholate  (cytosol)
   Genes: 1606__SBML_DOTASBML_DOT__peg_._1076 or 1606__SBML_DOTASBML_DOT__peg_._449

3. Glycocholate amidohydrolase (rxn04068_c), EC 3.5.1.24
   H2O + Glycocholate ⇌ Glycine + Cholate  (cytosol)
   Genes: 1606__SBML_DOTASBML_DOT__peg_._1076 or 1606__SBML_DOTASBML_DOT__peg_._449

4. Glycochenodeoxycholate amidohydrolase (rxn02795_c), EC 3.5.1.24
   H2O + Glycochenodeoxycholate ⇌ Glycine + Chenodiol  (cytosol)
   Genes: 1606__SBML_DOTASBML_DOT__peg_._1076 or 1606__SBML_DOTASBML_DOT__peg_._449

5. 3alpha,7alpha,12alpha-trihydroxy-5beta-cholanoyl-CoA:propanoyl-CoA C-acyltransferase (rxn02639_c), EC 2.3.1.176
   Propionyl-CoA + Choloyl-CoA ⇌ CoA + 3alpha,7alpha,12alpha-Trihydroxy-5beta-24-oxocholestanoyl-CoA  (cytosol)
   Genes: 1606__SBML_DOTASBML_DOT__peg_._933

6. Propanoyl-CoA:acetyl-CoA C-acyltransferase (rxn14138_c), EC 2.3.1.176
   Propionyl-CoA + Chenodeoxycholoyl-CoA ⇌ CoA + 3alpha,7alpha-Dihydroxy-5beta-24-oxocholestanoyl-CoA  (cytosol)
   Genes: 1606__SBML_DOTASBML_DOT__peg_._933

Genes: 1606__SBML_DOTASBML_DOT__peg_._1076, 1606__SBML_DOTASBML_DOT__peg_._449, 1606__SBML_DOTASBML_DOT__peg_._933